# Microbial metabolism in diverse environments - Octopus sinensis (East Asian common octopus)
KEGG pathway osn01120
Organism: Octopus sinensis (East Asian common octopus) (Eukaryotes > Animals > other Protostomes > Mollusks)
Genes are placed on KEGG's reference pathway by orthology. The organism may not use every step.
Class: Pathway map

Pentose phosphate pathway (Pentose phosphate cycle) (module M00004, complete in this genome):
(1) beta-D-Glucose 6-phosphate <=> D-Glucono-1,5-lactone 6-phosphate. beta-D-Glucose 6-phosphate + NADP+ <=> D-Glucono-1,5-lactone 6-phosphate + NADPH + H+ (R02736, EC 1.1.1.363, 1.1.1.49). Catalysed by glucose-6-phosphate 1-dehydrogenase: 115220357. Alternatively: beta-D-Glucose 6-phosphate + NAD+ <=> D-Glucono-1,5-lactone 6-phosphate + NADH + H+ (R10907, EC 1.1.1.363). Catalysed by glucose-6-phosphate 1-dehydrogenase: 115220357.
(2) D-Glucono-1,5-lactone 6-phosphate <=> 6-Phospho-D-gluconate. D-Glucono-1,5-lactone 6-phosphate + H2O <=> 6-Phospho-D-gluconate (R02035, EC 3.1.1.31). Catalysed by 6-phosphogluconolactonase: 115216558, 115228350.
(3) 6-Phospho-D-gluconate <=> D-Ribulose 5-phosphate. 6-Phospho-D-gluconate + NADP+ <=> D-Ribulose 5-phosphate + CO2 + NADPH + H+ (R01528, EC 1.1.1.44). Catalysed by 6-phosphogluconate dehydrogenase: 115212732. Alternatively: 6-Phospho-D-gluconate + NAD+ <=> D-Ribulose 5-phosphate + CO2 + NADH + H+ (R10221, EC 1.1.1.343). Catalysed by 6-phosphogluconate dehydrogenase: 115212732.
(4) D-Ribulose 5-phosphate <=> D-Xylulose 5-phosphate (R01529, EC 5.1.3.1). Catalysed by ribulose-phosphate 3-epimerase: 115210409.
(5) From the product of step 3: D-Ribulose 5-phosphate <=> D-Ribose 5-phosphate. D-Ribose 5-phosphate <=> D-Ribulose 5-phosphate (R01056, EC 5.3.1.6). Catalysed by ribose 5-phosphate isomerase A: 115219971, 115228863.
(6) D-Ribose 5-phosphate + D-Xylulose 5-phosphate <=> Sedoheptulose 7-phosphate + D-Glyceraldehyde 3-phosphate. Sedoheptulose 7-phosphate + D-Glyceraldehyde 3-phosphate <=> D-Ribose 5-phosphate + D-Xylulose 5-phosphate (R01641, EC 2.2.1.1). Catalysed by transketolase: 115210747.
(7) Sedoheptulose 7-phosphate + D-Glyceraldehyde 3-phosphate <=> D-Erythrose 4-phosphate + D-Fructose 6-phosphate (R08575, EC 2.2.1.2). Catalysed by transaldolase: 115223981.
(8) D-Erythrose 4-phosphate + D-Xylulose 5-phosphate <=> D-Fructose 6-phosphate + D-Glyceraldehyde 3-phosphate. D-Fructose 6-phosphate + D-Glyceraldehyde 3-phosphate <=> D-Erythrose 4-phosphate + D-Xylulose 5-phosphate (R01067, EC 2.2.1.1). Catalysed by transketolase: 115210747.
(9) D-Fructose 6-phosphate <=> alpha-D-Glucose 6-phosphate. alpha-D-Glucose 6-phosphate <=> D-Fructose 6-phosphate (R13199, EC 5.3.1.9). Catalysed by glucose-6-phosphate isomerase: 115216343.
(10) alpha-D-Glucose 6-phosphate <=> beta-D-Glucose 6-phosphate (R02739, EC 5.1.3.15, 5.3.1.9). Catalysed by glucose-6-phosphate 1-epimerase: 115209101; glucose-6-phosphate isomerase: 115216343.

Reductive pentose phosphate cycle (Calvin cycle) (module M00165, partly present):
(1) CO2 + D-Ribulose 1,5-bisphosphate <=> 3-Phospho-D-glycerate. Reaction R00024. No gene is listed for this step.
(2) 3-Phospho-D-glycerate <=> 3-Phospho-D-glyceroyl phosphate. ATP + 3-Phospho-D-glycerate <=> ADP + 3-Phospho-D-glyceroyl phosphate (R01512, EC 2.7.2.3). Catalysed by phosphoglycerate kinase: 115218470.
(3) 3-Phospho-D-glyceroyl phosphate <=> D-Glyceraldehyde 3-phosphate. D-Glyceraldehyde 3-phosphate + Orthophosphate + NAD+ <=> 3-Phospho-D-glyceroyl phosphate + NADH + H+ (R01061, EC 1.2.1.12). Catalysed by glyceraldehyde 3-phosphate dehydrogenase (phosphorylating): 115216358, 115217845.
(4) D-Glyceraldehyde 3-phosphate <=> Glycerone phosphate (R01015, EC 5.3.1.1). Catalysed by triosephosphate isomerase (TIM): 115218066, 118761534.
(5) D-Glyceraldehyde 3-phosphate + Glycerone phosphate <=> D-Fructose 1,6-bisphosphate. D-Fructose 1,6-bisphosphate <=> Glycerone phosphate + D-Glyceraldehyde 3-phosphate (R01068, EC 4.1.2.13). Catalysed by fructose-bisphosphate aldolase, class I: 115226244.
(6) D-Fructose 1,6-bisphosphate <=> D-Fructose 6-phosphate. D-Fructose 1,6-bisphosphate + H2O <=> D-Fructose 6-phosphate + Orthophosphate (R00762, EC 3.1.3.11). Catalysed by fructose-1,6-bisphosphatase I: 115220925.
(7) D-Fructose 6-phosphate + D-Glyceraldehyde 3-phosphate <=> D-Erythrose 4-phosphate + D-Xylulose 5-phosphate. Reaction R01067 (115210747), as in step 8 of module M00004.
(8) D-Erythrose 4-phosphate + Glycerone phosphate <=> Sedoheptulose 1,7-bisphosphate. Sedoheptulose 1,7-bisphosphate <=> Glycerone phosphate + D-Erythrose 4-phosphate (R01829, EC 4.1.2.13). Catalysed by fructose-bisphosphate aldolase, class I: 115226244.
(9) From the product of step 7: D-Erythrose 4-phosphate + D-Fructose 6-phosphate <=> Sedoheptulose 7-phosphate + D-Glyceraldehyde 3-phosphate. Reaction R08575 (115223981), as in step 7 of module M00004.
(10) From the product of step 8: Sedoheptulose 1,7-bisphosphate <=> Sedoheptulose 7-phosphate. Reaction R01845. No gene is listed for this step.
(11) Sedoheptulose 7-phosphate + D-Glyceraldehyde 3-phosphate <=> D-Ribose 5-phosphate + D-Xylulose 5-phosphate. Reaction R01641 (115210747), as in step 6 of module M00004.
(12) D-Ribose 5-phosphate <=> D-Ribulose 5-phosphate. Reaction R01056 (115219971, 115228863), as in step 5 of module M00004.
(13) From the product of step 11: D-Xylulose 5-phosphate <=> D-Ribulose 5-phosphate. Reaction R01529 (115210409), as in step 4 of module M00004.
(14) D-Ribulose 5-phosphate <=> D-Ribulose 1,5-bisphosphate. Reaction R01523. No gene is listed for this step.

Further reactions:
- Acetyl-CoA <=> Malonyl-CoA. ATP + Acetyl-CoA + HCO3- <=> ADP + Orthophosphate + Malonyl-CoA (R00742, EC 6.4.1.2). Catalysed by acetyl-CoA carboxylase / biotin carboxylase 1: 115223205.
- 3-Hydroxypropionyl-CoA <=> Propenoyl-CoA. 3-Hydroxypropionyl-CoA <=> Propenoyl-CoA + H2O (R03045, EC 4.2.1.17). Catalysed by enoyl-CoA hydratase: 115209316.
- Propanoyl-CoA <=> (S)-Methylmalonyl-CoA. ATP + Propanoyl-CoA + HCO3- <=> ADP + Orthophosphate + (S)-Methylmalonyl-CoA (R01859, EC 6.4.1.3). Catalysed by propionyl-CoA carboxylase alpha subunit: 115216640; propionyl-CoA carboxylase beta subunit: 115222018.
- (S)-Methylmalonyl-CoA <=> (R)-Methylmalonyl-CoA. (R)-Methylmalonyl-CoA <=> (S)-Methylmalonyl-CoA (R02765, EC 5.1.99.1). Catalysed by methylmalonyl-CoA/ethylmalonyl-CoA epimerase: 115228798, 115232475.
- (R)-Methylmalonyl-CoA <=> Succinyl-CoA (R00833, EC 5.4.99.2). Catalysed by methylmalonyl-CoA mutase: 115216526.
- Succinate <=> Fumarate. Quinone + Succinate <=> Hydroquinone + Fumarate (R02164, EC 1.3.5.1). Catalysed by succinate dehydrogenase (ubiquinone) flavoprotein subunit: 115215602, 115228973; succinate dehydrogenase (ubiquinone) iron-sulfur subunit: 115223591, 115228500; succinate dehydrogenase (ubiquinone) cytochrome b560 subunit: 115221676; succinate dehydrogenase (ubiquinone) membrane anchor subunit: 115231667.
- Fumarate <=> (S)-Malate. (S)-Malate <=> Fumarate + H2O (R01082, EC 4.2.1.2). Catalysed by fumarate hydratase, class I: 115224882; fumarate hydratase, class II: 115218800, 115228237.
- Crotonoyl-CoA <=> (S)-3-Hydroxybutanoyl-CoA. (S)-3-Hydroxybutanoyl-CoA <=> Crotonoyl-CoA + H2O (R03026, EC 4.2.1.17). Catalysed by enoyl-CoA hydratase: 115209316.
- (S)-3-Hydroxybutanoyl-CoA <=> Acetoacetyl-CoA. (S)-3-Hydroxybutanoyl-CoA + NAD+ <=> Acetoacetyl-CoA + NADH + H+ (R01975, EC 1.1.1.35). Catalysed by 3-hydroxyacyl-CoA dehydrogenase: 115209747.
- Acetoacetyl-CoA <=> Acetyl-CoA. 2 Acetyl-CoA <=> CoA + Acetoacetyl-CoA (R00238, EC 2.3.1.9). Catalysed by acetyl-CoA C-acetyltransferase: 115209761, 115223262, 115228439, 115228443.
- Pyruvate <=> Oxaloacetate. ATP + Pyruvate + HCO3- <=> ADP + Orthophosphate + Oxaloacetate (R00344, EC 6.4.1.1). Catalysed by pyruvate carboxylase: 115224262.
- Oxaloacetate <=> (S)-Malate. (S)-Malate + NAD+ <=> Oxaloacetate + NADH + H+ (R00342, EC 1.1.1.37). Catalysed by malate dehydrogenase: 115222588; malate dehydrogenase: 115212957.
- 2-Oxoglutarate <=> Isocitrate. Isocitrate + NADP+ <=> 2-Oxoglutarate + CO2 + NADPH + H+ (R00267, EC 1.1.1.42). Catalysed by isocitrate dehydrogenase: 115211893, 115223822.
- Isocitrate <=> cis-Aconitate. Isocitrate <=> cis-Aconitate + H2O (R01900, EC 4.2.1.3). Catalysed by aconitate hydratase: 115219730, 115219777.
- cis-Aconitate <=> Citrate. Citrate <=> cis-Aconitate + H2O (R01325, EC 4.2.1.3). Catalysed by aconitate hydratase: 115219730, 115219777.
- Citrate <=> Acetyl-CoA. ATP + Citrate + CoA <=> ADP + Orthophosphate + Acetyl-CoA + Oxaloacetate (R00352, EC 2.3.3.8). Catalysed by ATP citrate (pro-S)-lyase: 115216353.
- (2S)-Ethylmalonyl-CoA <=> (2R)-Ethylmalonyl-CoA (R09979, EC 5.1.99.1). Catalysed by methylmalonyl-CoA/ethylmalonyl-CoA epimerase: 115228798, 115232475.
- Oxaloacetate + Acetyl-CoA <=> Citrate. Citrate + CoA <=> Acetyl-CoA + H2O + Oxaloacetate (R00351, EC 2.3.3.1). Catalysed by citrate synthase: 115228570, 118768356.
- Isocitrate <=> Oxalosuccinate. Isocitrate + NADP+ <=> Oxalosuccinate + NADPH + H+ (R01899, EC 1.1.1.42). Catalysed by isocitrate dehydrogenase: 115211893, 115223822.
- Oxalosuccinate <=> 2-Oxoglutarate. Oxalosuccinate <=> 2-Oxoglutarate + CO2 (R00268, EC 1.1.1.42). Catalysed by isocitrate dehydrogenase: 115211893, 115223822.
- 2-Oxoglutarate <=> L-Glutamate. L-Glutamate + NADP+ + H2O <=> 2-Oxoglutarate + Ammonia + NADPH + H+ (R00248, EC 1.4.1.3). Catalysed by glutamate dehydrogenase (NAD(P)+): 115211648.
- Glutaryl-CoA <=> Crotonoyl-CoA. Glutaryl-CoA + Electron-transferring flavoprotein <=> Crotonoyl-CoA + Reduced electron-transferring flavoprotein + CO2 (R02488, EC 1.3.8.6). Catalysed by glutaryl-CoA dehydrogenase: 115223980.
- L-2-Aminoadipate <=> 2-Oxoadipate. L-2-Aminoadipate + 2-Oxoglutarate <=> 2-Oxoadipate + L-Glutamate (R01939, EC 2.6.1.39). Catalysed by kynurenine/2-aminoadipate aminotransferase: 115223470, 115223510.
- Glycine <=> L-Serine. 5,10-Methylenetetrahydrofolate + Glycine + H2O <=> Tetrahydrofolate + L-Serine (R00945, EC 2.1.2.1). Catalysed by glycine hydroxymethyltransferase: 115220966, 115232446.
- Hydroxypyruvate <=> D-Glycerate. D-Glycerate + NAD+ <=> Hydroxypyruvate + NADH + H+ (R01388, EC 1.1.1.81). Catalysed by glyoxylate/hydroxypyruvate reductase: 115216620, 115217818, 115218137.
- D-Glycerate <=> 2-Phospho-D-glycerate. D-Glycerate + ATP <=> 2-Phospho-D-glycerate + ADP (R08572, EC 2.7.1.165). Catalysed by glycerate 2-kinase: 115209749.
- 2-Phospho-D-glycerate <=> Phosphoenolpyruvate. 2-Phospho-D-glycerate <=> Phosphoenolpyruvate + H2O (R00658, EC 4.2.1.11). Catalysed by enolase 1/2/3: 115224300, 115228554.
- 5-Carboxy-2-pentenoyl-CoA <=> (3S)-3-Hydroxyadipyl-CoA. 5-Carboxy-2-pentenoyl-CoA + H2O <=> (3S)-3-Hydroxyadipyl-CoA (R06942, EC 4.2.1.17). Catalysed by enoyl-CoA hydratase: 115209316.
- (3S)-3-Hydroxyadipyl-CoA <=> 3-Oxoadipyl-CoA. (3S)-3-Hydroxyadipyl-CoA + NAD+ <=> 3-Oxoadipyl-CoA + NADH + H+ (R06941, EC 1.1.1.35). Catalysed by 3-hydroxyacyl-CoA dehydrogenase: 115209747.
- Oxaloacetate <=> L-Aspartate. L-Aspartate + 2-Oxoglutarate <=> Oxaloacetate + L-Glutamate (R00355, EC 2.6.1.1). Catalysed by aspartate aminotransferase, cytoplasmic: 115219838, 118766256; aspartate aminotransferase, mitochondrial: 115221535.
- Pyruvate <=> L-Alanine. L-Alanine + 2-Oxoglutarate <=> Pyruvate + L-Glutamate (R00258, EC 2.6.1.2). Catalysed by alanine transaminase: 115209597, 115209692, 115211675, 115220843.
- Acetate <=> Acetyl-CoA. ATP + Acetate + CoA <=> AMP + Diphosphate + Acetyl-CoA (R00235, EC 6.2.1.1). Catalysed by acetyl-CoA synthetase: 115213957, 115217101.
- Formate + Tetrahydrofolate <=> 10-Formyltetrahydrofolate. Tetrahydrofolate + Formate + ATP <=> ADP + Orthophosphate + 10-Formyltetrahydrofolate (R00943, EC 6.3.4.3). Catalysed by methylenetetrahydrofolate dehydrogenase (NADP+) / methenyltetrahydrofolate cyclohydrolase / formyltetrahydrofolate synthetase: 115211121.
- 10-Formyltetrahydrofolate <=> 5,10-Methenyltetrahydrofolate. 5,10-Methenyltetrahydrofolate + H2O <=> 10-Formyltetrahydrofolate + H+ (R01655, EC 3.5.4.9). Catalysed by methylenetetrahydrofolate dehydrogenase (NADP+) / methenyltetrahydrofolate cyclohydrolase / formyltetrahydrofolate synthetase: 115211121.
- 5,10-Methenyltetrahydrofolate <=> 5,10-Methylenetetrahydrofolate. 5,10-Methylenetetrahydrofolate + NADP+ <=> 5,10-Methenyltetrahydrofolate + NADPH (R01220, EC 1.5.1.5). Catalysed by methylenetetrahydrofolate dehydrogenase (NADP+) / methenyltetrahydrofolate cyclohydrolase / formyltetrahydrofolate synthetase: 115211121.
- (2R)-3-Sulfolactate <=> 3-Sulfopyruvate. (2R)-3-Sulfolactate + NAD+ <=> 3-Sulfopyruvate + NADH + H+ (R07136, EC 1.1.1.37). Catalysed by malate dehydrogenase: 115222588; malate dehydrogenase: 115212957.
- 3-Oxopropanoate <=> Acetyl-CoA. 3-Oxopropanoate + CoA + NAD+ <=> Acetyl-CoA + CO2 + NADH + H+ (R00705, EC 1.2.1.18, 1.2.1.27). Catalysed by malonate-semialdehyde dehydrogenase (acetylating) / methylmalonate-semialdehyde dehydrogenase: 115217127.
- 3-Oxopropanoate <=> Acetyl-CoA. 3-Oxopropanoate + CoA + NADP+ <=> Acetyl-CoA + CO2 + NADPH + H+ (R00706, EC 1.2.1.18). Catalysed by malonate-semialdehyde dehydrogenase (acetylating) / methylmalonate-semialdehyde dehydrogenase: 115217127.
- Glycerone <=> Glycerone phosphate. ATP + Glycerone <=> ADP + Glycerone phosphate (R01011, EC 2.7.1.29). Catalysed by triose/dihydroxyacetone kinase / FAD-AMP lyase (cyclizing): 115217112.
- D-Fructose 6-phosphate <=> D-Fructose 1,6-bisphosphate. ATP + D-Fructose 6-phosphate <=> ADP + D-Fructose 1,6-bisphosphate (R00756, EC 2.7.1.11). Catalysed by 6-phosphofructokinase 1: 115209955.
- (S)-Malate <=> Pyruvate + CO2. (S)-Malate + NADP+ <=> Pyruvate + CO2 + NADPH + H+ (R00216, EC 1.1.1.40). Catalysed by malate dehydrogenase (oxaloacetate-decarboxylating)(NADP+): 115222102.
- Sulfate <=> Adenylyl sulfate. ATP + Sulfate <=> Diphosphate + Adenylyl sulfate (R00529, EC 2.7.7.4). Catalysed by 3'-phosphoadenosine 5'-phosphosulfate synthase: 115230644.
- Adenylyl sulfate <=> 3'-Phosphoadenylyl sulfate. ATP + Adenylyl sulfate <=> ADP + 3'-Phosphoadenylyl sulfate (R00509, EC 2.7.1.25). Catalysed by 3'-phosphoadenosine 5'-phosphosulfate synthase: 115230644.
- Acetaldehyde <=> Acetate. Acetaldehyde + NAD+ + H2O <=> Acetate + NADH + H+ (R00710, EC 1.2.1.3). Catalysed by aldehyde dehydrogenase (NAD+): 115209315, 115217872, 115219110, 115222823; aldehyde dehydrogenase family 9 member A1: 115225913; aldehyde dehydrogenase family 7 member A1: 115218057.
- Acetaldehyde <=> Acetate. Acetaldehyde + NADP+ + H2O <=> Acetate + NADPH + H+ (R00711, EC 1.2.1.5). Catalysed by aldehyde dehydrogenase (NAD(P)+): 115209545.
- Glycolate <=> Glyoxylate. Glycolate + NADP+ <=> Glyoxylate + NADPH + H+ (R00465, EC 1.1.1.79). Catalysed by glyoxylate/hydroxypyruvate reductase: 115216620, 115217818, 115218137.
- Succinate <=> Succinyl-CoA. ITP + Succinate + CoA <=> IDP + Orthophosphate + Succinyl-CoA (R00727, EC 6.2.1.4). Catalysed by succinyl-CoA synthetase alpha subunit: 115218809; succinyl-CoA synthetase beta subunit: 115209286, 115210982.
- Fumarate + Acetoacetate <=> 4-Fumarylacetoacetate. Acetoacetate + Fumarate <=> 4-Fumarylacetoacetate + H2O (R01364, EC 3.7.1.2). Catalysed by fumarylacetoacetase: 115226547.
- Pyruvate <=> Phosphoenolpyruvate. ATP + Pyruvate <=> ADP + Phosphoenolpyruvate (R00200, EC 2.7.1.40). Catalysed by pyruvate kinase: 115219823, 115220020, 115229216.
- Phosphoenolpyruvate <=> 3-Phosphonopyruvate (R00661, EC 5.4.2.9). Catalysed by phosphoenolpyruvate phosphomutase: 115222540.
- Pyruvate <=> Acetyl-CoA. Pyruvate + CoA + NAD+ <=> Acetyl-CoA + CO2 + NADH + H+ (R00209, EC 1.2.1.104). Catalysed by pyruvate dehydrogenase E1 component subunit alpha: 115209657; pyruvate dehydrogenase E1 component subunit beta: 115210811; dihydrolipoyl dehydrogenase: 115212731; pyruvate dehydrogenase E2 component (dihydrolipoyllysine-residue acetyltransferase): 115212314, 115230911.
- Succinate semialdehyde <=> Succinate. Succinate semialdehyde + NAD+ + H2O <=> Succinate + NADH + H+ (R00713, EC 1.2.1.24). Catalysed by succinate-semialdehyde dehydrogenase: 115209390.
- Oxaloacetate <=> Phosphoenolpyruvate. GTP + Oxaloacetate <=> GDP + Phosphoenolpyruvate + CO2 (R00431, EC 4.1.1.32). Catalysed by phosphoenolpyruvate carboxykinase (GTP): 115220892.
- Oxaloacetate <=> Phosphoenolpyruvate. ITP + Oxaloacetate <=> IDP + Phosphoenolpyruvate + CO2 (R00726, EC 4.1.1.32). Catalysed by phosphoenolpyruvate carboxykinase (GTP): 115220892.
- L-Glutamate <=> L-Glutamine. 2 L-Glutamate + NAD+ <=> L-Glutamine + 2-Oxoglutarate + NADH + H+ (R00093, EC 1.4.1.14). Catalysed by glutamate synthase (NADH): 115223129.
- L-Glutamate <=> 2-Oxoglutarate. L-Glutamate + NAD+ + H2O <=> 2-Oxoglutarate + Ammonia + NADH + H+ (R00243, EC 1.4.1.3). Catalysed by glutamate dehydrogenase (NAD(P)+): 115211648.
- 2-Oxoglutarate <=> Succinyl-CoA. 2-Oxoglutarate + CoA + NAD+ <=> Succinyl-CoA + CO2 + NADH + H+ (R08549, EC 1.2.1.105). Catalysed by 2-oxoglutarate dehydrogenase E1 component: 115211732; dihydrolipoyl dehydrogenase: 115212731; 2-oxoglutarate dehydrogenase E2 component (dihydrolipoamide succinyltransferase): 115217349.
- L-Glutamate <=> 4-Aminobutanoate. L-Glutamate <=> 4-Aminobutanoate + CO2 (R00261, EC 4.1.1.15). Catalysed by glutamate decarboxylase: 115220799.
- 4-Aminobutanoate <=> Succinate semialdehyde. 4-Aminobutanoate + 2-Oxoglutarate <=> Succinate semialdehyde + L-Glutamate (R01648, EC 2.6.1.19). Catalysed by 4-aminobutyrate aminotransferase / (S)-3-amino-2-methylpropionate transaminase: 115223499, 115223522.
- L-Glutamate <=> L-Glutamyl-tRNA(Glu). tRNA(Glu) + L-Glutamate + ATP <=> L-Glutamyl-tRNA(Glu) + Diphosphate + AMP (R05578, EC 6.1.1.17). Catalysed by glutamyl-tRNA synthetase: 115210257, 115229522; bifunctional glutamyl/prolyl-tRNA synthetase: 115217051.
- 5-Aminolevulinate <=> Porphobilinogen. 2 5-Aminolevulinate <=> Porphobilinogen + 2 H2O (R00036, EC 4.2.1.24). Catalysed by porphobilinogen synthase: 115223223.
- Porphobilinogen <=> Hydroxymethylbilane. 4 Porphobilinogen + H2O <=> Hydroxymethylbilane + 4 Ammonia (R00084, EC 2.5.1.61). Catalysed by hydroxymethylbilane synthase: 115221449.
- Hydroxymethylbilane <=> Uroporphyrinogen III. Hydroxymethylbilane <=> Uroporphyrinogen III + H2O (R03165, EC 4.2.1.75). Catalysed by uroporphyrinogen-III synthase: 115219505.
- Isocitrate <=> 2-Oxoglutarate. Isocitrate + NAD+ <=> 2-Oxoglutarate + CO2 + NADH + H+ (R00709, EC 1.1.1.41). Catalysed by isocitrate dehydrogenase (NAD+): 115209061, 115227745, 115227789, 115228162.
- 3-Phospho-D-glycerate <=> 3-Phosphonooxypyruvate. 3-Phospho-D-glycerate + NAD+ <=> 3-Phosphonooxypyruvate + NADH + H+ (R01513, EC 1.1.1.95). Catalysed by D-3-phosphoglycerate dehydrogenase / 2-oxoglutarate reductase: 115215657.
- D-Ribose 5-phosphate <=> 5-Phospho-alpha-D-ribose 1-diphosphate. ATP + D-Ribose 5-phosphate <=> AMP + 5-Phospho-alpha-D-ribose 1-diphosphate (R01049, EC 2.7.6.1). Catalysed by ribose-phosphate pyrophosphokinase: 115222635.
- L-Pipecolate <=> (S)-2,3,4,5-Tetrahydropyridine-2-carboxylate. L-Pipecolate + Oxygen <=> (S)-2,3,4,5-Tetrahydropyridine-2-carboxylate + Hydrogen peroxide (R02204, EC 1.5.3.7). Catalysed by sarcosine oxidase / L-pipecolate oxidase: 115224568, 115224569.
- L-2-Aminoadipate 6-semialdehyde <=> L-2-Aminoadipate. L-2-Aminoadipate 6-semialdehyde + NAD+ + H2O <=> L-2-Aminoadipate + NADH + H+ (R03102, EC 1.2.1.31). Catalysed by aldehyde dehydrogenase family 7 member A1: 115218057.
- L-2-Aminoadipate 6-semialdehyde <=> L-2-Aminoadipate. L-2-Aminoadipate 6-semialdehyde + NADP+ + H2O <=> L-2-Aminoadipate + NADPH + H+ (R03103, EC 1.2.1.31). Catalysed by aldehyde dehydrogenase family 7 member A1: 115218057.
- Hydrogen sulfide + O-Acetyl-L-serine <=> Acetate + L-Cysteine. O-Acetyl-L-serine + Hydrogen sulfide <=> L-Cysteine + Acetate (R00897, EC 2.5.1.47). Catalysed by cysteine synthase: 115209067.
- L-Serine <=> 5,10-Methylenetetrahydromethanopterin. L-Serine + 5,6,7,8-Tetrahydromethanopterin <=> 5,10-Methylenetetrahydromethanopterin + Glycine + H2O (R09099, EC 2.1.2.1). Catalysed by glycine hydroxymethyltransferase: 115220966, 115232446.
- 2-Phospho-D-glycerate <=> 3-Phospho-D-glycerate (R01518, EC 5.4.2.11). Catalysed by 2,3-bisphosphoglycerate-dependent phosphoglycerate mutase: 115219769.
- alpha-D-Glucose 6-phosphate <=> beta-D-Fructose 6-phosphate (R02740, EC 5.3.1.9). Catalysed by glucose-6-phosphate isomerase: 115216343.
- Homogentisate <=> 4-Maleylacetoacetate. Homogentisate + Oxygen <=> 4-Maleylacetoacetate (R02519, EC 1.13.11.5). Catalysed by homogentisate 1,2-dioxygenase: 115222985.
- 4-Maleylacetoacetate <=> 4-Fumarylacetoacetate (R03181, EC 5.2.1.2). Catalysed by maleylacetoacetate isomerase: 115216714.
- 3-Fumarylpyruvate <=> Fumarate + Pyruvate. 3-Fumarylpyruvate + H2O <=> Fumarate + Pyruvate (R01085, EC 3.7.1.5). Catalysed by acylpyruvate hydrolase: 115232625.
- S-(Hydroxymethyl)glutathione <=> S-Formylglutathione. S-(Hydroxymethyl)glutathione + NAD+ <=> S-Formylglutathione + NADH + H+ (R06983, EC 1.1.1.284). Catalysed by S-(hydroxymethyl)glutathione dehydrogenase / alcohol dehydrogenase: 115213890.
- 5-Methyltetrahydrofolate <=> 5,10-Methylenetetrahydrofolate. 5-Methyltetrahydrofolate + NADP+ <=> 5,10-Methylenetetrahydrofolate + NADPH + H+ (R01224, EC 1.5.1.53). Catalysed by methylenetetrahydrofolate reductase (NADPH): 115209099.
- Allantoate <=> (S)-Ureidoglycolate + Urea. Allantoate + H2O <=> (S)-Ureidoglycolate + Urea (R02422, EC 3.5.3.4). Catalysed by allantoicase: 115219470.
- Ammonia <=> L-Glutamine. ATP + L-Glutamate + Ammonia <=> ADP + Orthophosphate + L-Glutamine (R00253, EC 6.3.1.2). Catalysed by glutamine synthetase: 115222946, 115231737.
- 3'-Phosphoadenylyl sulfate <=> Adenylyl sulfate. 3'-Phosphoadenylyl sulfate + H2O <=> Adenylyl sulfate + Orthophosphate (R00508, EC 3.1.3.7). Catalysed by 3'(2'), 5'-bisphosphate nucleotidase: 115217475; Golgi-resident PAP phosphatase: 115215257.
- Sulfite <=> Sulfate. Sulfite + Oxygen + H2O <=> Sulfate + Hydrogen peroxide (R00533, EC 1.8.3.1). Catalysed by sulfite oxidase: 115211800.
- Hydrogen sulfide <=> S-Sulfanylglutathione. Hydrogen sulfide + Glutathione + Quinone <=> S-Sulfanylglutathione + Hydroquinone (R11929, EC 1.8.5.8). Catalysed by eukaryotic sulfide quinone oxidoreductase: 115219975.
- S-Sulfanylglutathione <=> Sulfite. S-Sulfanylglutathione + Oxygen + H2O <=> Glutathione + Sulfite (R08678, EC 1.13.11.18). Catalysed by sulfur dioxygenase: 115212093.
- Methanethiol <=> Hydrogen sulfide. Methanethiol + Oxygen + H2O <=> Hydrogen sulfide + Formaldehyde + Hydrogen peroxide (R01851, EC 1.8.3.4). Catalysed by methanethiol oxidase: 115222148.
- Thiosulfate <=> Sulfite. Thiosulfate + Cyanide ion <=> Sulfite + Thiocyanate (R01931, EC 2.8.1.1). Catalysed by thiosulfate/3-mercaptopyruvate sulfurtransferase: 115212806, 115213355, 115213494, 115227160.
- Carbamoyl phosphate <=> Ammonia + CO2. 2 ATP + Ammonia + CO2 + H2O <=> 2 ADP + Orthophosphate + Carbamoyl phosphate (R00149, EC 6.3.4.16). Catalysed by carbamoyl-phosphate synthase (ammonia): 115215632.
- D-Glucose 1-phosphate <=> UDP-glucose. UTP + D-Glucose 1-phosphate <=> Diphosphate + UDP-glucose (R00289, EC 2.7.7.9). Catalysed by UTP--glucose-1-phosphate uridylyltransferase: 115220975, 115228238.
- UDP-glucose <=> UDP-glucuronate. UDP-glucose + H2O + 2 NAD+ <=> UDP-glucuronate + 2 NADH + 2 H+ (R00286, EC 1.1.1.22). Catalysed by UDPglucose 6-dehydrogenase: 115214112.
- O-Phospho-L-serine <=> L-Serine. O-Phospho-L-serine + H2O <=> L-Serine + Orthophosphate (R00582, EC 3.1.3.3). Catalysed by phosphoserine phosphatase: 115218046.
- Ethanol <=> Acetaldehyde. Ethanol + NAD+ <=> Acetaldehyde + NADH + H+ (R00754, EC 1.1.1.1). Catalysed by S-(hydroxymethyl)glutathione dehydrogenase / alcohol dehydrogenase: 115213890.
- D-Fructose <=> D-Fructose 1-phosphate. ATP + D-Fructose <=> ADP + D-Fructose 1-phosphate (R00866, EC 2.7.1.3). Catalysed by ketohexokinase: 115227052.
- D-Fructose 1-phosphate <=> Glycerone phosphate. D-Fructose 1-phosphate <=> Glycerone phosphate + D-Glyceraldehyde (R02568, EC 4.1.2.13). Catalysed by fructose-bisphosphate aldolase, class I: 115226244.
- alpha-D-Glucose <=> beta-D-Glucose (R01602, EC 5.1.3.3). Catalysed by aldose 1-epimerase: 115212933.
- D-Glucono-1,5-lactone <=> D-Gluconic acid. D-Glucono-1,5-lactone + H2O <=> D-Gluconic acid (R01519, EC 3.1.1.17). Catalysed by gluconolactonase: 115222191, 115222242, 115222243, 115222262, 115222288, 115222386, 118760839.
- beta-D-Glucose <=> beta-D-Glucose 6-phosphate. ATP + beta-D-Glucose <=> ADP + beta-D-Glucose 6-phosphate (R01600, EC 2.7.1.1). Catalysed by hexokinase: 115218807, 115223159, 115231017.
- beta-D-Glucose <=> beta-D-Glucose 6-phosphate. beta-D-Glucose + ADP <=> beta-D-Glucose 6-phosphate + AMP (R09086, EC 2.7.1.147). Catalysed by ADP-dependent glucokinase: 115210649, 115219805.
- alpha-D-Glucose <=> alpha-D-Glucose 6-phosphate. ATP + alpha-D-Glucose <=> ADP + alpha-D-Glucose 6-phosphate (R01786, EC 2.7.1.1). Catalysed by hexokinase: 115218807, 115223159, 115231017.
- alpha-D-Glucose <=> alpha-D-Glucose 6-phosphate. alpha-D-Glucose + ADP <=> alpha-D-Glucose 6-phosphate + AMP (R09085, EC 2.7.1.147). Catalysed by ADP-dependent glucokinase: 115210649, 115219805.
- D-Glucose 1-phosphate <=> alpha-D-Glucose 6-phosphate (R00959, EC 5.4.2.2). Catalysed by phosphoglucomutase: 115223968; phosphoglucomutase / phosphopentomutase: 115223529.
- Butanoyl-CoA <=> Crotonoyl-CoA. Butanoyl-CoA + FAD <=> FADH2 + Crotonoyl-CoA (R01175, EC 1.3.8.1). Catalysed by butyryl-CoA dehydrogenase: 115213107.
- Benzoyl phosphate <=> Benzoate. Benzoyl phosphate + H2O <=> Benzoate + Orthophosphate (R01421, EC 3.6.1.7). Catalysed by acylphosphatase: 115217493.
- Pyridoxamine <=> Pyridoxal. Pyridoxamine + H2O + Oxygen <=> Pyridoxal + Ammonia + Hydrogen peroxide (R01710, EC 1.4.3.5). Catalysed by pyridoxamine 5'-phosphate oxidase: 115215670.
- Pyridoxine <=> Pyridoxal. Pyridoxine + Oxygen <=> Pyridoxal + Hydrogen peroxide (R01711, EC 1.4.3.5). Catalysed by pyridoxamine 5'-phosphate oxidase: 115215670.
- L-Threonine <=> Glycine. L-Threonine <=> Glycine + Acetaldehyde (R00751, EC 4.1.2.48). Catalysed by threonine aldolase: 115223084, 115223085, 115223320, 115229460.
- epsilon-Caprolactone <=> 6-Hydroxyhexanoic acid. epsilon-Caprolactone + H2O <=> 6-Hydroxyhexanoic acid (R03751, EC 3.1.1.17). Catalysed by gluconolactonase: 115222191, 115222242, 115222243, 115222262, 115222288, 115222386, 118760839.
- 3-Hydroxy-3-(4-methylpent-3-en-1-yl)glutaryl-CoA <=> 7-Methyl-3-oxo-6-octenoyl-CoA. 3-Hydroxy-3-(4-methylpent-3-en-1-yl)glutaryl-CoA <=> 7-Methyl-3-oxo-6-octenoyl-CoA + Acetate (R08090, EC 4.1.3.4). Catalysed by hydroxymethylglutaryl-CoA lyase: 115209635.
- 3-Hydroxy-5-methylhex-4-enoyl-CoA <=> 5-Methyl-3-oxo-4-hexenoyl-CoA. 3-Hydroxy-5-methylhex-4-enoyl-CoA + NAD+ <=> 5-Methyl-3-oxo-4-hexenoyl-CoA + NADH + H+ (R08094, EC 1.1.1.35). Catalysed by 3-hydroxyacyl-CoA dehydrogenase: 115209747.
- O-Phospho-L-serine <=> 3-Phosphonooxypyruvate. O-Phospho-L-serine + 2-Oxoglutarate <=> 3-Phosphonooxypyruvate + L-Glutamate (R04173, EC 2.6.1.52). Catalysed by phosphoserine aminotransferase: 115219760.
- Protoanemonin <=> cis-Acetylacrylate. Protoanemonin + H2O <=> cis-Acetylacrylate (R05510, EC 3.1.1.45). Catalysed by carboxymethylenebutenolidase: 115209710.
- cis-4-Carboxymethylenebut-2-en-4-olide <=> 2-Maleylacetate. cis-4-Carboxymethylenebut-2-en-4-olide + H2O <=> 2-Maleylacetate (R03893, EC 3.1.1.45). Catalysed by carboxymethylenebutenolidase: 115209710.
- Chloroacetaldehyde <=> Chloroacetic acid. Chloroacetaldehyde + NAD+ + H2O <=> Chloroacetic acid + NADH + H+ (R05286, EC 1.2.1.3). Catalysed by aldehyde dehydrogenase (NAD+): 115209315, 115217872, 115219110, 115222823.
- trans-3-Chloro-2-propene-1-ol <=> trans-3-Chloroallyl aldehyde. trans-3-Chloro-2-propene-1-ol + NAD+ <=> trans-3-Chloroallyl aldehyde + NADH + H+ (R05233, EC 1.1.1.1). Catalysed by S-(hydroxymethyl)glutathione dehydrogenase / alcohol dehydrogenase: 115213890.
- trans-3-Chloroallyl aldehyde <=> trans-3-Chloroacrylic acid. trans-3-Chloroallyl aldehyde + H2O <=> trans-3-Chloroacrylic acid + 2 H+ (R05237, EC 1.2.1.3). Catalysed by aldehyde dehydrogenase (NAD+): 115209315, 115217872, 115219110, 115222823.
- cis-3-Chloro-2-propene-1-ol <=> cis-3-Chloroallyl aldehyde. cis-3-Chloro-2-propene-1-ol + NAD+ <=> cis-3-Chloroallyl aldehyde + NADH + H+ (R05234, EC 1.1.1.1). Catalysed by S-(hydroxymethyl)glutathione dehydrogenase / alcohol dehydrogenase: 115213890.
- cis-3-Chloroallyl aldehyde <=> cis-3-Chloroacrylic acid. cis-3-Chloroallyl aldehyde + H2O <=> cis-3-Chloroacrylic acid + 2 H+ (R05238, EC 1.2.1.3). Catalysed by aldehyde dehydrogenase (NAD+): 115209315, 115217872, 115219110, 115222823.
- Phenylacetaldehyde <=> Phenylacetic acid. Phenylacetaldehyde + NAD+ + H2O <=> Phenylacetic acid + NADH + H+ (R02536, EC 1.2.1.5). Catalysed by aldehyde dehydrogenase (NAD(P)+): 115209545.
- Phenylacetaldehyde <=> Phenylacetic acid. Phenylacetaldehyde + NADP+ + H2O <=> Phenylacetic acid + NADPH + H+ (R02537, EC 1.2.1.5). Catalysed by aldehyde dehydrogenase (NAD(P)+): 115209545.
- cis-2-Chloro-4-carboxymethylenebut-2-en-1,4-olide <=> 2-Chloromaleylacetate. cis-2-Chloro-4-carboxymethylenebut-2-en-1,4-olide + H2O <=> 2-Chloromaleylacetate (R05511, EC 3.1.1.45). Catalysed by carboxymethylenebutenolidase: 115209710.
- trans-4-Carboxymethylenebut-2-en-4-olide <=> 2-Maleylacetate. trans-4-Carboxymethylenebut-2-en-4-olide + H2O <=> 2-Maleylacetate (R06838, EC 3.1.1.45). Catalysed by carboxymethylenebutenolidase: 115209710.
- 2,5-Dichloro-carboxymethylenebut-2-en-4-olide <=> 2,5-Dichloro-4-oxohex-2-enedioate. 2,5-Dichloro-carboxymethylenebut-2-en-4-olide + H2O <=> 2,5-Dichloro-4-oxohex-2-enedioate (R06835, EC 3.1.1.45). Catalysed by carboxymethylenebutenolidase: 115209710.
- 1-Hydroxymethylnaphthalene <=> 1-Naphthaldehyde. 1-Hydroxymethylnaphthalene + NAD+ <=> 1-Naphthaldehyde + NADH + H+ (R06917, EC 1.1.1.1). Catalysed by S-(hydroxymethyl)glutathione dehydrogenase / alcohol dehydrogenase: 115213890.
- (2-Naphthyl)methanol <=> 2-Naphthaldehyde. (2-Naphthyl)methanol + NAD+ <=> 2-Naphthaldehyde + NADH + H+ (R06927, EC 1.1.1.1). Catalysed by S-(hydroxymethyl)glutathione dehydrogenase / alcohol dehydrogenase: 115213890.
- Citronellyl-CoA <=> Geranoyl-CoA. Citronellyl-CoA + Acceptor <=> Geranoyl-CoA + Reduced acceptor (R08089, EC 1.3.99.-). Catalysed by citronellyl-CoA dehydrogenase: 115213442.
- 5-Fluoromuconolactone <=> 2-Maleylacetate. 5-Fluoromuconolactone + H2O <=> 2-Maleylacetate + Hydrofluoric acid (R08120, EC 3.1.1.45). Catalysed by carboxymethylenebutenolidase: 115209710.
- 4-Fluoromuconolactone <=> 2-Maleylacetate. 4-Fluoromuconolactone + H2O <=> 2-Maleylacetate + Hydrofluoric acid (R08121, EC 3.1.1.45). Catalysed by carboxymethylenebutenolidase: 115209710.
- L-Fuconate <=> 2-Dehydro-3-deoxy-L-fuconate. L-Fuconate <=> 2-Dehydro-3-deoxy-L-fuconate + H2O (R03688, EC 4.2.1.68). Catalysed by L-fuconate dehydratase: 115215014, 115215085.
- 2,3,5-Trichlorodienelactone <=> 2,3,5-Trichloromaleylacetate. 2,3,5-Trichlorodienelactone + H2O <=> 2,3,5-Trichloromaleylacetate (R09136, EC 3.1.1.45). Catalysed by carboxymethylenebutenolidase: 115209710.
- 3-Chloro-2-methyldienelactone <=> 3-Chloro-2-methylmaleylacetate. 3-Chloro-2-methyldienelactone + H2O <=> 3-Chloro-2-methylmaleylacetate (R09220, EC 3.1.1.45). Catalysed by carboxymethylenebutenolidase: 115209710.
- 2-Chloro-5-methyl-cis-dienelactone <=> 2-Chloro-5-methylmaleylacetate. 2-Chloro-5-methyl-cis-dienelactone + H2O <=> 2-Chloro-5-methylmaleylacetate (R09222, EC 3.1.1.45). Catalysed by carboxymethylenebutenolidase: 115209710.

Other genes on the map:
- 115218005: alpha-methylacyl-CoA racemase isoform X5 [K01796; EC 5.1.99.4]
- 115219155: fucose mutarotase [K02431; EC 5.1.3.29]

Modules complete in this genome:
- Pentose phosphate pathway (Pentose phosphate cycle) (M00004)
- Pentose phosphate pathway, oxidative phase, glucose-6P => ribulose-5P (M00006)
- Pentose phosphate pathway, non-oxidative phase, fructose-6P => ribose-5P (M00007)
